AGORA2 Staphylococcus epidermidis VCU129: Drug metabolism
Organism: Staphylococcus epidermidis VCU129
7 reactions and 4 genes.

1. 5-aminosalicylic acid acetylation
   5-Aminosalicylic Acid (Mesalamine) [extracellular space] + Acetyl-CoA [cytosol] => N-Acetyl-5-Aminosalicylic Acid [extracellular space] + Coenzyme A [cytosol]
   Genes: 904345.3.146_49.peg

2. Glycerone Phosphate Phosphohydrolase (Fostamatinib)
   O2 [extracellular space] + R788 (Fostamatinib) [extracellular space] => Carbon dioxide [extracellular space] + proton [cytosol] + hydrogenphosphate [cytosol] + R406 [extracellular space]
   Genes: 904345.3.89.peg

3. Chloramphenicol Microbiota nitroreduction
   Chloramphenicol + proton + Nicotinamide adenine dinucleotide phosphate - reduced <=> Water + Nicotinamide adenine dinucleotide phosphate + Nitrosochloramphenicol  (cytosol)
   Genes: 904345.3.422.peg

4. Clonazepam Microbiota nitroreduction
   Clonazepam + 3 proton + 3 Nicotinamide adenine dinucleotide phosphate - reduced <=> 7-Aminoclonazepam + 2 Water + 3 Nicotinamide adenine dinucleotide phosphate  (cytosol)
   Genes: 904345.3.422.peg

5. Cytidine Deaminase (Gemcitabine)
   Gemcitabine + Water + proton => 2,2-Difluorodeoxyuridine + Ammonium  (cytosol)
   Genes: 904345.3.360.peg

6. 5-aminosalicylic acid acetylation
   Acetyl-CoA [cytosol] + Isoniazid [extracellular space] <=> N-Acetylisoniazid [extracellular space] + Coenzyme A [cytosol]
   Genes: 904345.3.146_49.peg

7. Nitrazepam Microbiota nitroreduction
   3 proton + 3 Nicotinamide adenine dinucleotide phosphate - reduced + Nitrazepam, Benzalin, Neozepam <=> 7-Amino Nitrozepam + 2 Water + 3 Nicotinamide adenine dinucleotide phosphate  (cytosol)
   Genes: 904345.3.422.peg

Genes: 904345.3.146_49.peg, 904345.3.89.peg, 904345.3.422.peg, 904345.3.360.peg